A KEGG organism pathway
Organism: Corynebacterium pseudotuberculosis Cp162 (Prokaryotes > Bacteria > Actinomycetota > Corynebacterium)
Genes are placed on KEGG's reference pathway by orthology. The organism may not use every step.

Interactions and regulation (reference wiring, genes placed by orthology)
  Orthophosphate is linked to CP162_01425 [senX3] (relation type not given).
  CP162_01425 [senX3] activates CP162_01430 [regX3] by phosphorylation.
  CP162_01430 [regX3] induces expression of pstS and CP162_01425 [senX3].
  CP162_03380 [mprB] activates CP162_03375 [mprA] by phosphorylation.
  CP162_03375 [mprA] induces expression of CP162_03385 [pepD].
  CP162_02790 [mtrB] activates CP162_02785 [mtrA] by phosphorylation.
  CP162_02785 [mtrA] induces expression of dnaA.
  CP162_04420 [glnD] activates CP162_04415 [glnB].

Genes
  CP162_01065: response regulator [K07657]
  CP162_01425: two-component sensor histidine kinase [K07768; EC 2.7.13.3]
  CP162_01430: response regulator [K07776]
  pstS (CP162_08880): phosphate ABC transporter substrate-binding protein PstS [K02040]
  CP162_05600: heme A synthase [K02259; EC 1.17.99.9]
  CP162_03380: HAMP domain-containing protein [K07653; EC 2.7.13.3]
  CP162_03375: response regulator [K07669]
  CP162_03385: PDZ domain-containing protein [K08372; EC 3.4.21.-]
  CP162_02790: HAMP domain-containing protein [K07654; EC 2.7.13.3]
  CP162_02785: response regulator [K07670]
  dnaA (CP162_00005): chromosomal replication initiator protein DnaA [K02313]
  CP162_06155: DUF2156 domain-containing protein [K14205; EC 2.3.2.3]
  CP162_03330: CoA ester lyase [K01644; EC 4.1.3.34]
  CP162_06170: anaerobic C4-dicarboxylate transporter [K07792]
  CP162_02010: nitrate reductase subunit alpha [K00370; EC 1.7.5.1, 1.7.99.-]
  narH (CP162_02005): nitrate reductase subunit beta [K00371; EC 1.7.5.1, 1.7.99.-]
  narI (CP162_01995): respiratory nitrate reductase subunit gamma [K00374; EC 1.7.5.1, 1.7.99.-]
  narJ (CP162_02000): nitrate reductase molybdenum cofactor assembly chaperone [K00373]
  CP162_01220: hypothetical protein [K12510]
  CP162_04420: [protein-PII] uridylyltransferase [K00990; EC 2.7.7.59]
  CP162_04415: P-II family nitrogen regulator [K04751]
  CP162_07575: glutamine synthetase [K01915; EC 6.3.1.2]
  glnA (CP162_03840): type I glutamate--ammonia ligase [K01915; EC 6.3.1.2]
  CP162_09315: cation:dicarboxylase symporter family transporter [K11103]
  CP162_01155: cyclic nucleotide-binding domain-containing protein [K10914]
  CP162_08825: cytochrome ubiquinol oxidase subunit I [K00425; EC 7.1.1.7]
  cydB (CP162_08830): cytochrome d ubiquinol oxidase subunit II [K00426; EC 7.1.1.7]
  CP162_07635: low molecular weight phosphotyrosine protein phosphatase [K25307; EC 3.1.3.48]

This pathway is Two-component system - Corynebacterium pseudotuberculosis Cp162.
KEGG pathway cou02020
Class: Environmental Information Processing > Signal transduction
